AGORA2 Acinetobacter baumannii NIPH 1734: Ubiquinone and other terpenoid-quinone biosynthesis
Organism: Acinetobacter baumannii NIPH 1734
21 reactions and 7 genes.

1. oxidoreductase, EC 1.14.13.-
   2-Octaprenyl-3-methyl-6-methoxy-1,4-benzoquinone + NADPH + O2 → H2O + NADP+ + 2-Octaprenyl-3-methyl-5-hydroxy-6-methoxy-1,4-benzoquinone  (cytosol)
   Genes: 1217644.3.2608_16.peg

2. 3-demethylubiquinone-9 3-o-methyltransferase, EC 2.1.1.64
   S-Adenosyl-L-methionine + 2-Octaprenyl-3-methyl-5-hydroxy-6-methoxy-1,4-benzoquinone ⇌ S-Adenosyl-L-homocysteine + Ubiquinone-8  (cytosol)
   Genes: 1217644.3.3546_11.peg or 1217644.3.3546_11.peg

3. S-adenosylmethione:2-demthylmenaquinone methyltransferase (menaquinone 7), reversed, EC 2.1.1.163
   S-Adenosyl-L-homocysteine + H+ + Menaquinone 7 → 2-Demethylmenaquinone 7 + S-Adenosyl-L-methionine  (cytosol)

4. 1,4-dihydroxy-2-naphthoate polyprenyltransferase, EC 2.5.1.74
   2-Demethylmenaquinone 7 + CO2 + NADH + Diphosphate → 1,4-Dihydroxy-2-naphthoate + all-trans-Heptaprenyl diphosphate + NAD+  (cytosol)

5. 1,4-dihydroxy-2-naphthoate octaprenyltransferase, EC 2.5.1.74
   1,4-Dihydroxy-2-naphthoate + H+ + all-trans-Octaprenyl diphosphate → 2-Demethylmenaquinol 8 + CO2 + Diphosphate  (cytosol)

6. S-adenosylmethione:2-demthylmenaquinole methyltransferase (menaquinone 8), EC 2.1.1.163
   2-Demethylmenaquinol 8 + S-Adenosyl-L-methionine → S-Adenosyl-L-homocysteine + H+ + Menaquinol 8  (cytosol)

7. 3-Dimethylubiquinonol 3-methyltransferase, EC 2.1.1.64
   2-Octaprenyl-3-methyl-5-hydroxy-6-methoxy-1,4-benzoquinol + S-Adenosyl-L-methionine → S-Adenosyl-L-homocysteine + H+ + Ubiquinol-8  (cytosol)

8. 2-octaprenyl-6-hydroxyphenol methylase, EC 2.1.1.222, 2.1.1.64
   2-Octaprenyl-6-hydroxyphenol + S-Adenosyl-L-methionine → 2-Octaprenyl-6-methoxyphenol + S-Adenosyl-L-homocysteine + H+  (cytosol)
   Genes: 1217644.3.3546_11.peg or 1217644.3.3546_11.peg

9. 2-octaprenyl-6-methoxyphenol hydroxylase, EC 1.14.13.-
   2-Octaprenyl-6-methoxyphenol + O2 → 2-Octaprenyl-6-methoxy-1,4-benzoquinone + H2O  (cytosol)
   Genes: 1217644.3.2609.peg

10. 2-octaprenyl-6-methoxyphenol hydroxylase (anaerobic), EC 1.14.13.-
   2-Octaprenyl-6-methoxyphenol + 2 ATP + 3 H2O + NAD+ → 2-Octaprenyl-6-methoxy-1,4-benzoquinol + 2 ADP + 3 H+ + NADH + 2 phosphate  (cytosol)

11. 2-Octaprenyl-6-methoxy-benzoquinol methylase, EC 2.1.1.201
   2-Octaprenyl-6-methoxy-1,4-benzoquinol + S-Adenosyl-L-methionine → 2-Octaprenyl-3-methyl-6-methoxy- 1,4-benzoquinol + S-Adenosyl-L-homocysteine + H+  (cytosol)

12. 2-Octaprenyl-3-methyl-6-methoxy-1,4-benzoquinol hydroxylase (anaerobic), EC 1.14.13.-
   2-Octaprenyl-3-methyl-6-methoxy- 1,4-benzoquinol + 2 ATP + 3 H2O + NAD+ → 2-Octaprenyl-3-methyl-5-hydroxy-6-methoxy-1,4-benzoquinol + 2 ADP + 3 H+ + NADH + 2 phosphate  (cytosol)

13. Chorismate pyruvate lyase, EC 4.1.3.40
   chorismate → 4-hydroxybenzoate + Pyruvate  (cytosol)
   Genes: 1217644.3.1106_1.peg

14. Hydroxybenzoate octaprenyltransferase, EC 2.5.1.39
   4-hydroxybenzoate + all-trans-Octaprenyl diphosphate → 3-Octaprenyl-4-hydroxybenzoate + Diphosphate  (cytosol)
   Genes: 1217644.3.1107_4.peg

15. Octaprenyl-hydroxybenzoate decarboxylase, EC 4.1.1.-
   3-Octaprenyl-4-hydroxybenzoate + H+ → 2-Octaprenylphenol + CO2  (cytosol)
   Genes: 1217644.3.3236_7.peg

16. 2-Octaprenylphenol hydroxylase (anaerobic)
   2-Octaprenylphenol + 2 ATP + 3 H2O + NAD+ → 2-Octaprenyl-6-hydroxyphenol + 2 ADP + 3 H+ + NADH + 2 phosphate  (cytosol)

17. 2 succinyl 6 hydroxy 2 4 cyclohexadiene 1 carboxylate synthase, EC 4.2.99.20, 2.2.1.9
   2-Oxoglutarate + H+ + Isochorismate ⇌ 2-Succinyl-6-hydroxy-2,4-cyclohexadiene-1-carboxylate + CO2 + Pyruvate  (cytosol)

18. O-succinylbenzoate-CoA synthase, EC 4.2.1.-
   2-Succinyl-6-hydroxy-2,4-cyclohexadiene-1-carboxylate → H2O + o-Succinylbenzoate  (cytosol)

19. o-succinylbenzoate-CoA ligase, EC 6.2.1.26
   ATP + CoA + o-Succinylbenzoate → AMP + Diphosphate + O-Succinylbenzoyl-CoA  (cytosol)

20. naphthoate synthase, EC 4.1.3.36
   O-Succinylbenzoyl-CoA → CoA + 1,4-Dihydroxy-2-naphthoate  (cytosol)

21. isochorismate synthase, EC 5.4.99.6
   chorismate ⇌ Isochorismate  (cytosol)
   Genes: F976_RS10165